One subsystem of AGORA2 Rhizobium leguminosarum bv phaseoli 4292, a genome-scale metabolic model of Rhizobium leguminosarum bv phaseoli 4292, version 2.01: 30 reactions and 54 genes.

reaction | equation | compartment | EC | gene rule | PMID
5-dehydro-D-gluconate reductase | 5-Dehydro-D-gluconate + proton + Nicotinamide adenine dinucleotide phosphate - reduced ⇌ D-gluconate + Nicotinamide adenine dinucleotide phosphate | cytosol | 1.1.1.69 | RLEG18_RS0121470 or RLEG18_RS0132565 or RLEG18_RS0129650 | -
D-Glucono-1,5-lactone lactonohydrolase | Gluconolactone + Water ⇌ D-gluconate + proton | cytosol | 3.1.1.17 | RLEG18_RS0100375 or RLEG18_RS0132545 or RLEG18_RS0115320 or RLEG18_RS0125985 | -
Gluconate dehydratase | D-gluconate → 2-Dehydro-3-deoxy-D-gluconate + Water | cytosol | 4.2.1.39 | RLEG18_RS0128145 or RLEG18_RS0128140 or RLEG18_RS0128150 or RLEG18_RS0115285 or RLEG18_RS0127090 or RLEG18_RS0127095 | -
gluconokinase | ATP + D-gluconate → 6-Phospho-D-gluconate + ADP + proton | cytosol | 2.7.1.12 | RLEG18_RS0132570 or RLEG18_RS0122210 | -
6-phosphogluconate dehydratase | 6-Phospho-D-gluconate → 2-Dehydro-3-deoxy-D-gluconate 6-phosphate + Water | cytosol | 4.2.1.12 | RLEG18_RS0122025 | -
2-dehydro-3-deoxy-phosphogluconate aldolase | 2-Dehydro-3-deoxy-D-gluconate 6-phosphate → Glyceraldehyde 3-phosphate + Pyruvate | cytosol | 4.1.2.14 | - | -
2-Deoxy-D-ribose-5-phosphate acetaldehyde-lyase | 2-deoxy-D-ribose 5-phosphate(2-) ⇌ Acetaldehyde + Glyceraldehyde 3-phosphate | cytosol | 4.1.2.4 | RLEG18_RS0119115 or RLEG18_RS0107820 | -
Transaldolase | Glyceraldehyde 3-phosphate + Sedoheptulose 7-phosphate ⇌ D-Erythrose 4-phosphate + D-Fructose 6-phosphate | cytosol | 2.2.1.2 | RLEG18_RS0115135 | -
Sedoheptulose 1,7-bisphosphate D-glyceraldehyde-3-phosphate-lyase | Sedoheptulose 1,7-bisphosphate ⇌ Dihydroxyacetone phosphate + D-Erythrose 4-phosphate | cytosol | 4.1.2.13 | RLEG18_RS0126465 or RLEG18_RS0114115 | -
Transketolase | D-Erythrose 4-phosphate + D-xylulose 5-phosphate(2-) ⇌ D-Fructose 6-phosphate + Glyceraldehyde 3-phosphate | cytosol | 2.2.1.1 | RLEG18_RS0114085 or RLEG18_RS0107680 or RLEG18_RS0107685 | -
Transketolase | alpha-D-Ribose 5-phosphate + D-xylulose 5-phosphate(2-) ⇌ Glyceraldehyde 3-phosphate + Sedoheptulose 7-phosphate | cytosol | 2.2.1.1 | RLEG18_RS0114085 or RLEG18_RS0107680 or RLEG18_RS0107685 | -
Phosphogluconate Dehydrogenase | 6-Phospho-D-gluconate + Nicotinamide adenine dinucleotide phosphate → Carbon dioxide + Nicotinamide adenine dinucleotide phosphate - reduced + D-ribulose 5-phosphate(2-) | cytosol | 1.1.1.351, 1.1.1.44 | RLEG18_RS0114045 or RLEG18_RS0108120 | -
Ribulose 5-Phosphate 3-Epimerase | D-ribulose 5-phosphate(2-) ⇌ D-xylulose 5-phosphate(2-) | cytosol | 5.1.3.1 | RLEG18_RS0126740 or RLEG18_RS0107065 | -
D-Xylulose 5-phosphate D-glyceraldehyde-3-phosphate-lyase | hydrogenphosphate + D-xylulose 5-phosphate(2-) → Acetyl phosphate + Glyceraldehyde 3-phosphate + Water | cytosol | 4.1.2.22 | RLEG18_RS1000000138045 or RLEG18_RS0113780 or RLEG18_RS0130625 or RLEG18_RS0115525 | -
Ribose-5-Phosphate Isomerase | alpha-D-Ribose 5-phosphate ⇌ D-ribulose 5-phosphate(2-) | cytosol | 5.3.1.6 | RLEG18_RS0107575 or (RLEG18_RS0126390 or RLEG18_RS0106765) | -
phosphogluconate dehydrogenase, NAD-dependent | 6-Phospho-D-gluconate + Nicotinamide adenine dinucleotide → Carbon dioxide + Nicotinamide adenine dinucleotide - reduced + D-ribulose 5-phosphate(2-) | cytosol | - | RLEG18_RS0114045 or RLEG18_RS0108120 | -
Deoxyribokinase | ATP + 2-deoxy-D-ribose → 2-deoxy-D-ribose 5-phosphate(2-) + ADP + proton | cytosol | 2.7.1.15 | RLEG18_RS0133235 or RLEG18_RS0120235 or RLEG18_RS0126765 or RLEG18_RS0127195 or RLEG18_RS0127165 or RLEG18_RS0126820 | -
2-Deoxy-D-Ribose 1-Phosphate 1, 5-Phosphomutase Ec:5.4.2.7 | 2-Deoxy-D-ribose 1-phosphate ⇌ 2-deoxy-D-ribose 5-phosphate(2-) | cytosol | 5.4.2.7 | RLEG18_RS0119140 | -
beta-D-Glucose-6-phosphateNADP+ 1-oxoreductase | beta-D-glucose 6-phosphate + Nicotinamide adenine dinucleotide phosphate ⇌ 6-phospho-D-glucono-1,5-lactone + proton + Nicotinamide adenine dinucleotide phosphate - reduced | cytosol | 1.1.1.49 | RLEG18_RS0122035 or RLEG18_RS0101305 | -
6-Phosphogluconolactonase | 6-phospho-D-glucono-1,5-lactone + Water → 6-Phospho-D-gluconate + proton | cytosol | 3.1.1.31 | RLEG18_RS0122030 | -
glucose 6-phosphate dehydrogenase | D-Glucose 6-phosphate + Nicotinamide adenine dinucleotide phosphate → 6-phospho-D-glucono-1,5-lactone + proton + Nicotinamide adenine dinucleotide phosphate - reduced | cytosol | - | RLEG18_RS0101305 or RLEG18_RS0122035 | -
Glucose dehydrogenase (ubiquinone-8 as acceptor), periplasmatic | D-glucose [periplasm] + Water [periplasm] + Ubiquinone-8 [cytosol] → D-gluconate [periplasm] + proton [periplasm] + Ubiquinol-8 [cytosol] | several | - | - | -
L-idonate 5-dehydrogenase | 5-Dehydro-D-gluconate + proton + Nicotinamide adenine dinucleotide - reduced ⇌ L-Idonate + Nicotinamide adenine dinucleotide | cytosol | 1.1.1.264 | RLEG18_RS0125210 or RLEG18_RS0132555 | -
L-indonate 5-dehydrogenase (NADP) | 5-Dehydro-D-gluconate + proton + Nicotinamide adenine dinucleotide phosphate - reduced → L-Idonate + Nicotinamide adenine dinucleotide phosphate | cytosol | 1.1.1.264 | RLEG18_RS0132555 or RLEG18_RS0125210 | -
Phosphopentomutase | alpha-D-Ribose 1-phosphate ⇌ alpha-D-Ribose 5-phosphate | cytosol | 5.4.2.-, 5.4.2.2, 5.4.2.7 | RLEG18_RS0119140 | -
Phosphoribosylpyrophosphate Synthetase | ATP + alpha-D-Ribose 5-phosphate ⇌ AMP + proton + 5-Phospho-alpha-D-ribose 1-diphosphate | cytosol | 2.7.6.1 | RLEG18_RS0134110 or RLEG18_RS0111660 | -
Ribokinase | ATP + D-ribose → ADP + proton + alpha-D-Ribose 5-phosphate | cytosol | 2.7.1.15 | RLEG18_RS0120235 or RLEG18_RS0133235 or RLEG18_RS0126820 or RLEG18_RS0127165 or RLEG18_RS0127195 or RLEG18_RS0126765 | -
D-Ribulokinase | ATP + D-ribulose → ADP + proton + D-ribulose 5-phosphate(2-) | cytosol | 2.7.1.47 | RLEG18_RS0115180 | -
Xylitol Dehydrogenase (D-Xyulose-Forming) | Nicotinamide adenine dinucleotide + xylitol ⇌ proton + Nicotinamide adenine dinucleotide - reduced + D-xylulose | cytosol | 1.1.1.9 | RLEG18_RS0130810 | -
Xylulokinase | ATP + D-xylulose → ADP + proton + D-xylulose 5-phosphate(2-) | cytosol | 2.7.1.17 | RLEG18_RS0124670 or RLEG18_RS0114990 or RLEG18_RS0132260 | -

Genes: RLEG18_RS0121470, RLEG18_RS0132565, RLEG18_RS0129650, RLEG18_RS0133235, RLEG18_RS0120235, RLEG18_RS0126765, RLEG18_RS0127195, RLEG18_RS0127165, RLEG18_RS0126820, RLEG18_RS0119115, RLEG18_RS0107820, RLEG18_RS0122025, RLEG18_RS0126465, RLEG18_RS0114115, RLEG18_RS0100375, RLEG18_RS0132545, RLEG18_RS0115320, RLEG18_RS0125985, RLEG18_RS0122035, RLEG18_RS0101305, RLEG18_RS0128145, RLEG18_RS0128140, RLEG18_RS0128150, RLEG18_RS0115285, RLEG18_RS0127090, RLEG18_RS0127095, RLEG18_RS0114045, RLEG18_RS0108120, RLEG18_RS0132570, RLEG18_RS0122210, RLEG18_RS0125210, RLEG18_RS0132555, RLEG18_RS0122030, RLEG18_RS0119140, RLEG18_RS0134110, RLEG18_RS0111660, RLEG18_RS0115180, RLEG18_RS0126740, RLEG18_RS0107065, RLEG18_RS0107575, RLEG18_RS0126390, RLEG18_RS0106765, RLEG18_RS0115135, RLEG18_RS0114085, RLEG18_RS0107680, RLEG18_RS0107685, RLEG18_RS1000000138045, RLEG18_RS0113780, RLEG18_RS0130625, RLEG18_RS0115525, RLEG18_RS0124670, RLEG18_RS0114990, RLEG18_RS0132260, RLEG18_RS0130810

Subsystem: Pentose phosphate pathway